AGORA2 Klebsiella pneumoniae subsp pneumoniae KPNIH14: Tyrosine metabolism
Organism: Klebsiella pneumoniae subsp pneumoniae KPNIH14
20 reactions and 50 genes.
Reactions are grouped by the subsystem they have in other AGORA2 strains.

reaction | equation | compartment | EC | gene rule | PMID
3, 4-Dihydroxyphenylethyleneglycol:NAD+ Oxidoreductase | 3,4-Dihydroxymandelaldehyde + H+ + NADH ⇌ 3,4-Dihydroxyphenylethyleneglycol + NAD+ | cytoplasm | 1.1.1.1 | WP_002901258.1 or KPNIH14_RS16335 or WP_002886990.1 or WP_002901714.1 or KPNIH14_RS14365 or KPNIH14_RS03560 or WP_004151585.1 or KPNIH14_RS07795 or WP_002904422.1 or KPNIH14_RS0127455 or WP_004151427.1 or KPNIH14_RS22900 or WP_004151164.1 or KPNIH14_RS15185 | -
3-Hydroxyphenylacetate,NADH:oxygen oxidoreductase (3-hydroxylating) | 3-Hydroxyphenylacetate + H+ + NADH + O2 → (3,4-dihydroxyphenyl)acetate + H2O + NAD+ | cytoplasm | 1.14.13.3 | WP_002887467.1 or KPNIH14_RS08760 | -
3,4-dihydroxyphenylacetate 2,3-dioxygenase | (3,4-dihydroxyphenyl)acetate + O2 → 5-Carboxymethyl-2-hydroxymuconate semialdehyde + H+ | cytoplasm | 1.13.11.15 | WP_002887492.1 or KPNIH14_RS08790 or WP_002887492.1 or KPNIH14_RS08790 | -
4 carboxy 2 hydroxymuconate 6 semialdehyde dehydrogenase | 5-Carboxymethyl-2-hydroxymuconate semialdehyde + H2O + NAD+ → 5-Carboxymethyl-2-hydroxymuconate + 2 H+ + NADH | cytoplasm | 1.1.1.312 | WP_002887494.1 or KPNIH14_RS08795 | -
5 carboxymethyl 2 hydroxymuconate delta isomerase | 5-Carboxymethyl-2-hydroxymuconate ⇌ 5-Carboxy-2-oxohept-3-enedioate | cytoplasm | 5.3.3.10 | KPNIH14_RS08785 | -
5 carboxy 2 oxohept 3 enedioate decarboxylation | 5-Carboxy-2-oxohept-3-enedioate + H+ → 2-Hydroxyhepta-2-4-dienedioate + CO2 | cytoplasm | 4.1.1.68 | KPNIH14_RS08800 or KPNIH14_RS08805 | -
2-hydroxyhepta-2,4-diene-1,7-dioate isomerase | 2-Hydroxyhepta-2-4-dienedioate ⇌ 2-Oxohept-3-ene-1,7-dioate | cytoplasm | 4.1.1.68 | WP_002887498.1 or KPNIH14_RS08805 or KPNIH14_RS08800 or WP_002887500.1 | -
2-oxo-hept-3-ene-1,7-dioate hydratase | 2-Oxohept-3-ene-1,7-dioate + H2O → 2,4-Dihydroxyhept-2-enedioate | cytoplasm | 4.2.1.- | WP_002887487.1 or KPNIH14_RS08780 | -
2,4-dihydroxyhept-2-ene-1,7-dioic acid aldolase | 2,4-Dihydroxyhept-2-enedioate → Pyruvate + Succinic semialdehyde | cytoplasm | 4.1.2.52 | KPNIH14_RS08775 | -
Dopachrome Tautomerase | L-dopachromate ⇌ 5,6-dihydroxyindole-2-carboxylate | cytoplasm | 5.3.3.12 | KPNIH14_RS07680 | -
3-Maleylpyruvate cis-trans-isomerase | Maleylpyruvate ⇌ 3-Fumarylpyruvate | cytoplasm | - | WP_002891856.1 or WP_002920140.1 | -
prephenate dehydrogenase | NAD+ + Prephenate → 3-(4-hydroxyphenyl)pyruvate + CO2 + NADH | cytoplasm | 1.3.1.12 | KPNIH14_RS24155 | -
4-Hydroxyphenylpyruvate:Oxygen Oxidoreductase | 3-(4-hydroxyphenyl)pyruvate + O2 → CO2 + homogentisate | cytoplasm | 1.13.11.27 | KPNIH14_RS14035 or WP_004151843.1 or WP_004151843.1 or KPNIH14_RS14035 | -
4-Hydroxyphenylpyruvate:oxygen oxidoreductase (decarboxylating) | 2 3-(4-hydroxyphenyl)pyruvate + O2 → 2 4-hydroxyphenylacetate + 2 CO2 | cytoplasm | - | WP_002896406.1 | -
4-hydroxyphenylacetate,nadh[c]:oxygen oxidoreductase (3-hydroxylating) | 4-hydroxyphenylacetate + H+ + NADH + O2 → (3,4-dihydroxyphenyl)acetate + H2O + NAD+ | cytoplasm | 1.14.13.3 | KPNIH14_RS08760 or WP_002887467.1 | -
Tyrosine Transaminase | 2-Oxoglutarate + L-tyrosine ⇌ 3-(4-hydroxyphenyl)pyruvate + L-glutamate | cytoplasm | 2.6.1.1, 2.6.1.5, 2.6.1.57, 2.6.1.9 | KPNIH14_RS18850 or KPNIH14_RS22780 or KPNIH14_RS22775 or KPNIH14_RS18870 or KPNIH14_RS12305 or ((KPNIH14_RS01715 or WP_002912220.1) and unknown gene) | -
PrephenateNADP+ oxidoreductase(decarboxylating) | NADP+ + Prephenate → 3-(4-hydroxyphenyl)pyruvate + CO2 + NADPH | cytoplasm | 1.3.1.13 | KPNIH14_RS24155 | -
ATP:[protein]-L-tyrosine O-phosphotransferase (receptor-type) | ATP + H+ + Protein tyrosine ⇌ Protein Tyrosine Phosphate + ADP | cytoplasm | - | WP_002917727.1 or WP_004152838.1 or WP_004141189.1 or WP_002906026.1 or WP_002888340.1 or WP_004150925.1 | -
Catechol O-Methyltransferase | S-Adenosyl-L-methionine + Tyramine → N-methyltyraminium + S-Adenosyl-L-homocysteine + H+ | cytoplasm | 2.1.1.6 | KPNIH14_RS25540 | -
Tyramine:Oxygen Oxidoreductase (Deaminating) (Flavin-Containing) (Cytosol) | H2O + O2 + Tyramine → (4-hydroxyphenyl)acetaldehyde + Hydrogen peroxide + Ammonium | cytoplasm | 1.4.3.21, 1.4.3.4, 1.4.9.2, 1.4.99.4 | KPNIH14_RS19000 | -